# Metabolic pathways - Metapseudomonas lalkuanensis (part 4 of 11)
KEGG pathway plal01100
Organism: Metapseudomonas lalkuanensis (Prokaryotes > Bacteria > other Gammaproteobacteria > Metapseudomonas)
Derived from the reference map by orthology, which does not show that the pathway is active here.

Glyoxylate cycle (module M00012, complete in this genome):
Step 3: cis-Aconitate <=> Isocitrate. Reaction R01900 (acnA, acnB), as in step 2 of module M00009.
Step 4: Isocitrate <=> Glyoxylate. Isocitrate <=> Succinate + Glyoxylate (R00479, EC 4.1.3.1). Catalysed by isocitrate/methylisocitrate lyase: FXN65_13445, FXN65_15685.
Step 5: Acetyl-CoA + Glyoxylate <=> (S)-Malate. (S)-Malate + CoA <=> Acetyl-CoA + H2O + Glyoxylate (R00472, EC 2.3.3.9). Catalysed by malate synthase: FXN65_02235.
Step 6: (S)-Malate <=> Oxaloacetate. Reaction R00342 (FXN65_11055), as in step 10 of module M00009.

NAD biosynthesis, aspartate => quinolinate => NAD (module M00115, complete in this genome):
Step 1: L-Aspartate <=> Iminoaspartate. L-Aspartate + Oxygen <=> Iminoaspartate + Hydrogen peroxide (R00481, EC 1.4.3.16). Catalysed by L-aspartate oxidase: nadB (FXN65_07315).
Step 2: Iminoaspartate <=> Quinolinate. Quinolinate + 2 H2O + Orthophosphate <=> Iminoaspartate + Glycerone phosphate (R04292, EC 2.5.1.72). Catalysed by quinolinate synthase: nadA (FXN65_21360).
Step 3: Quinolinate <=> Nicotinate D-ribonucleotide. Nicotinate D-ribonucleotide + Diphosphate + CO2 <=> Quinolinate + 5-Phospho-alpha-D-ribose 1-diphosphate (R03348, EC 2.4.2.19). Catalysed by nicotinate-nucleotide pyrophosphorylase (carboxylating): FXN65_04475.
Step 4: Nicotinate D-ribonucleotide <=> Deamino-NAD+. ATP + Nicotinate D-ribonucleotide <=> Diphosphate + Deamino-NAD+ (R03005, EC 2.7.7.18). Catalysed by nicotinate-nucleotide adenylyltransferase: nadD (FXN65_03610).
Step 5: Deamino-NAD+ <=> NAD+. ATP + Deamino-NAD+ + Ammonia <=> AMP + Diphosphate + NAD+ (R00189, EC 6.3.1.5). Catalysed by NAD+ synthase: nadE (FXN65_06995). Alternatively: ATP + Deamino-NAD+ + L-Glutamine + H2O <=> AMP + Diphosphate + NAD+ + L-Glutamate (R00257, EC 6.3.5.1). Catalysed by NAD+ synthase (glutamine-hydrolysing): FXN65_04340.

Pyrimidine deoxyribonucleotide biosynthesis, UDP => dTTP (module M00938, complete in this genome):
Step 1: UDP <=> dUDP. Reaction R02018 (FXN65_00420, FXN65_19695, FXN65_19700), as in step 7 of module M00053.
Step 2: dUDP <=> dUTP. Reaction R02331 (FXN65_05330), as in step 8 of module M00053.
Step 3: dUTP <=> dUMP. dUTP + H2O <=> dUMP + Diphosphate (R02100, EC 3.6.1.23). Catalysed by dUTP diphosphatase: FXN65_27160.
Step 4: dUMP <=> dTMP. dUMP + 5,10-Methylenetetrahydrofolate <=> Dihydrofolate + dTMP (R02101, EC 2.1.1.45). Catalysed by thymidylate synthase: FXN65_01150.
Step 5: dTMP <=> dTDP. ATP + dTMP <=> ADP + dTDP (R02094, EC 2.7.4.9). Catalysed by dTMP kinase: FXN65_18590.
Step 6: dTDP <=> dTTP. ATP + dTDP <=> ADP + dTTP (R02093, EC 2.7.4.6). Catalysed by nucleoside-diphosphate kinase: FXN65_05330.

Adenine ribonucleotide degradation, AMP => Urate (module M00958, complete in this genome):
Step 1: AMP <=> IMP. Reaction R00181. No gene is listed for this step.
Step 2: IMP <=> Inosine. IMP + H2O <=> Inosine + Orthophosphate (R01126, EC 3.1.3.5, 3.1.3.-). Catalysed by 5'-nucleotidase: FXN65_16585; 5'/3'-nucleotidase: FXN65_05770, surE (FXN65_21805); GMP/IMP 5'-nucleotidase: FXN65_26500.
Step 3: From the substrate of step 1: AMP <=> Adenosine. AMP + H2O <=> Adenosine + Orthophosphate (R00183, EC 3.1.3.5). Catalysed by 5'-nucleotidase: FXN65_16585; 5'/3'-nucleotidase: FXN65_05770, surE.
Step 4: Adenosine <=> Inosine. Adenosine + H2O <=> Inosine + Ammonia (R01560, EC 3.5.4.4). Catalysed by purine-nucleoside/S-methyl-5'-thioadenosine phosphorylase / adenosine deaminase: pgeF.
Step 5: Inosine <=> Hypoxanthine. Inosine + Orthophosphate <=> Hypoxanthine + alpha-D-Ribose 1-phosphate (R01863, EC 2.4.2.1). Catalysed by purine-nucleoside/S-methyl-5'-thioadenosine phosphorylase / adenosine deaminase: pgeF; purine/pyrimidine-nucleoside phosphorylase: FXN65_10015.
Step 6: Hypoxanthine <=> Xanthine. Hypoxanthine + NAD+ + H2O <=> Xanthine + NADH + H+ (R01768, EC 1.17.1.4). Catalysed by xanthine dehydrogenase small subunit: xdhA (FXN65_19020); xanthine dehydrogenase large subunit: xdhB (FXN65_19025).
Step 7: Xanthine <=> Urate. Xanthine + NAD+ + H2O <=> Urate + NADH + H+ (R02103, EC 1.17.1.4). Catalysed by xanthine dehydrogenase small subunit: xdhA; xanthine dehydrogenase large subunit: xdhB.

Guanine ribonucleotide biosynthesis, IMP => GDP,GTP (module M00050, complete in this genome):
Step 1: IMP <=> Xanthosine 5'-phosphate. IMP + NAD+ + H2O <=> Xanthosine 5'-phosphate + NADH + H+ (R01130, EC 1.1.1.205). Catalysed by IMP dehydrogenase: guaB (FXN65_05415).
Step 2: Xanthosine 5'-phosphate <=> GMP. ATP + Xanthosine 5'-phosphate + Ammonia <=> AMP + Diphosphate + GMP (R01230, EC 6.3.5.2). Catalysed by GMP synthase (glutamine-hydrolysing): guaA (FXN65_05420), FXN65_10350. Alternatively: ATP + Xanthosine 5'-phosphate + L-Glutamine + H2O <=> AMP + Diphosphate + GMP + L-Glutamate (R01231, EC 6.3.5.2). Catalysed by GMP synthase (glutamine-hydrolysing): guaA, FXN65_10350.
Step 3: GMP <=> GDP. ATP + GMP <=> ADP + GDP (R00332, EC 2.7.4.8). Catalysed by guanylate kinase: FXN65_27210.
Step 4: GDP <=> GTP. ATP + GDP <=> ADP + GTP (R00330, EC 2.7.4.6). Catalysed by nucleoside-diphosphate kinase: FXN65_05330.

Pyrimidine ribonucleotide biosynthesis, UMP => UDP/UTP,CDP/CTP (module M00052, complete in this genome):
Step 1: UMP <=> UDP. ATP + UMP <=> ADP + UDP (R00158, EC 2.7.4.22). Catalysed by uridylate kinase: pyrH (FXN65_21935).
Step 2: UDP <=> UTP. ATP + UDP <=> ADP + UTP (R00156, EC 2.7.4.6). Catalysed by nucleoside-diphosphate kinase: FXN65_05330.
Step 3: UTP <=> CTP. ATP + UTP + Ammonia <=> ADP + Orthophosphate + CTP (R00571, EC 6.3.4.2). Catalysed by CTP synthase: FXN65_21855. Alternatively: ATP + UTP + L-Glutamine + H2O <=> ADP + Orthophosphate + CTP + L-Glutamate (R00573, EC 6.3.4.2). Catalysed by CTP synthase: FXN65_21855.
Step 4: CTP <=> CDP. ATP + CDP <=> ADP + CTP (R00570, EC 2.7.4.6). Catalysed by nucleoside-diphosphate kinase: FXN65_05330.

ADP-LDmanHep biosynthesis, sedoheptulose-7P => ADP-LDmanHep (module M00064, complete in this genome):
Step 1: Sedoheptulose 7-phosphate <=> D-glycero-beta-D-manno-Heptose 7-phosphate (R05645, EC 5.3.1.28). Catalysed by D-sedoheptulose 7-phosphate isomerase: FXN65_04945, lpcA (FXN65_06045).
Step 2: D-glycero-beta-D-manno-Heptose 7-phosphate <=> D-glycero-beta-D-manno-Heptose 1,7-bisphosphate. ATP + D-glycero-beta-D-manno-Heptose 7-phosphate <=> ADP + D-glycero-beta-D-manno-Heptose 1,7-bisphosphate (R05646, EC 2.7.1.167). Catalysed by D-beta-D-heptose 7-phosphate kinase / D-beta-D-heptose 1-phosphate adenosyltransferase: hldE (FXN65_25590).
Step 3: D-glycero-beta-D-manno-Heptose 1,7-bisphosphate <=> D-glycero-beta-D-manno-Heptose 1-phosphate. D-glycero-beta-D-manno-Heptose 1,7-bisphosphate + H2O <=> D-glycero-beta-D-manno-Heptose 1-phosphate + Orthophosphate (R05647, EC 3.1.3.82). Catalysed by D-glycero-D-manno-heptose 1,7-bisphosphate phosphatase: gmhB (FXN65_00040).
Step 4: D-glycero-beta-D-manno-Heptose 1-phosphate <=> ADP-D-glycero-beta-D-manno-heptose. ATP + D-glycero-beta-D-manno-Heptose 1-phosphate <=> Diphosphate + ADP-D-glycero-beta-D-manno-heptose (R05644, EC 2.7.7.70). Catalysed by D-beta-D-heptose 7-phosphate kinase / D-beta-D-heptose 1-phosphate adenosyltransferase: hldE.
Step 5: ADP-D-glycero-beta-D-manno-heptose <=> ADP-L-glycero-beta-D-manno-heptose (R05176, EC 5.1.3.20). Catalysed by ADP-L-glycero-D-manno-heptose 6-epimerase: rfaD (FXN65_08645).

Tyrosine degradation, tyrosine => homogentisate (module M00044, complete in this genome):
Step 1: L-Tyrosine <=> 3-(4-Hydroxyphenyl)pyruvate. L-Tyrosine + 2-Oxoglutarate <=> 3-(4-Hydroxyphenyl)pyruvate + L-Glutamate (R00734, EC 2.6.1.1, 2.6.1.57, 2.6.1.9). Catalysed by aspartate aminotransferase: FXN65_07190; histidinol-phosphate aminotransferase: FXN65_04825, FXN65_08810; aromatic-amino-acid transaminase: FXN65_09180.
Step 2: 3-(4-Hydroxyphenyl)pyruvate <=> Homogentisate. 3-(4-Hydroxyphenyl)pyruvate + Oxygen <=> Homogentisate + CO2 (R02521, EC 1.13.11.27). Catalysed by 4-hydroxyphenylpyruvate dioxygenase: hppD (FXN65_19835).
Step 3: Homogentisate <=> 4-Maleylacetoacetate. Homogentisate + Oxygen <=> 4-Maleylacetoacetate (R02519, EC 1.13.11.5). Catalysed by homogentisate 1,2-dioxygenase: FXN65_19905.
Step 4: 4-Maleylacetoacetate <=> 4-Fumarylacetoacetate (R03181, EC 5.2.1.2). Catalysed by maleylacetoacetate isomerase: maiA (FXN65_06280), maiA (FXN65_19830).
Step 5: 4-Fumarylacetoacetate <=> Acetoacetate + Fumarate. Acetoacetate + Fumarate <=> 4-Fumarylacetoacetate + H2O (R01364, EC 3.7.1.2). Catalysed by fumarylacetoacetase: fahA (FXN65_19910).

Histidine degradation, histidine => N-formiminoglutamate => glutamate (module M00045, complete in this genome):
Step 1: L-Histidine <=> Urocanate. L-Histidine <=> Urocanate + Ammonia (R01168, EC 4.3.1.3). Catalysed by histidine ammonia-lyase: hutH (FXN65_26020), hutH (FXN65_26040).
Step 2: Urocanate <=> 4-Imidazolone-5-propanoate. 4-Imidazolone-5-propanoate <=> Urocanate + H2O (R02914, EC 4.2.1.49). Catalysed by urocanate hydratase: hutU (FXN65_26045).
Step 3: 4-Imidazolone-5-propanoate <=> N-Formimino-L-glutamate. 4-Imidazolone-5-propanoate + H2O <=> N-Formimino-L-glutamate (R02288, EC 3.5.2.7). Catalysed by imidazolonepropionase: FXN65_26015.
Step 4: N-Formimino-L-glutamate <=> N-Formyl-L-glutamate. N-Formimino-L-glutamate + H2O <=> N-Formyl-L-glutamate + Ammonia (R02286, EC 3.5.3.13). Catalysed by formimidoylglutamate deiminase: FXN65_26070.
Step 5: N-Formyl-L-glutamate <=> L-Glutamate. N-Formyl-L-glutamate + H2O <=> Formate + L-Glutamate (R00525, EC 3.5.1.68). Catalysed by N-formylglutamate deformylase: hutG (FXN65_26010).

Pantothenate biosynthesis, valine/L-aspartate => pantothenate (module M00119, complete in this genome):
Step 1: L-Valine <=> 3-Methyl-2-oxobutanoic acid. Reaction R01214 (FXN65_25665), as in step 5 of module M00019.
Step 2: 3-Methyl-2-oxobutanoic acid <=> 2-Dehydropantoate. 5,10-Methylenetetrahydrofolate + 3-Methyl-2-oxobutanoic acid + H2O <=> Tetrahydrofolate + 2-Dehydropantoate (R01226, EC 2.1.2.11). Catalysed by 3-methyl-2-oxobutanoate hydroxymethyltransferase: panB (FXN65_23630).
Step 3: 2-Dehydropantoate <=> (R)-Pantoate. (R)-Pantoate + NADP+ <=> 2-Dehydropantoate + NADPH + H+ (R02472, EC 1.1.1.169). Catalysed by 2-dehydropantoate 2-reductase: FXN65_05085, FXN65_06660, FXN65_16590.
Step 4: New starting compound: L-Aspartate <=> beta-Alanine. L-Aspartate <=> beta-Alanine + CO2 (R00489, EC 4.1.1.11). Catalysed by aspartate 1-decarboxylase: FXN65_23640.
Step 5: (R)-Pantoate + beta-Alanine <=> Pantothenate. ATP + (R)-Pantoate + beta-Alanine <=> AMP + Diphosphate + Pantothenate (R02473, EC 6.3.2.1). Catalysed by pantoate--beta-alanine ligase: FXN65_23635.

Pentose phosphate pathway, non-oxidative phase, fructose-6P => ribose-5P (module M00007, complete in this genome):
Step 1: D-Fructose 6-phosphate + D-Glyceraldehyde 3-phosphate <=> D-Erythrose 4-phosphate + D-Xylulose 5-phosphate (R01067, EC 2.2.1.1). Catalysed by transketolase: tkt (FXN65_01765).
Step 2: D-Erythrose 4-phosphate + D-Fructose 6-phosphate <=> Sedoheptulose 7-phosphate + D-Glyceraldehyde 3-phosphate. Sedoheptulose 7-phosphate + D-Glyceraldehyde 3-phosphate <=> D-Erythrose 4-phosphate + D-Fructose 6-phosphate (R08575, EC 2.2.1.2). Catalysed by transaldolase: tal (FXN65_10450).
Step 3: Sedoheptulose 7-phosphate + D-Glyceraldehyde 3-phosphate <=> D-Ribose 5-phosphate + D-Xylulose 5-phosphate (R01641, EC 2.2.1.1). Catalysed by transketolase: tkt.
Step 4: D-Xylulose 5-phosphate <=> D-Ribulose 5-phosphate. D-Ribulose 5-phosphate <=> D-Xylulose 5-phosphate (R01529, EC 5.1.3.1). Catalysed by ribulose-phosphate 3-epimerase: FXN65_02675.
Step 5: D-Ribulose 5-phosphate <=> D-Ribose 5-phosphate. D-Ribose 5-phosphate <=> D-Ribulose 5-phosphate (R01056, EC 5.3.1.6). Catalysed by ribose 5-phosphate isomerase A: rpiA (FXN65_01565).

Coenzyme A biosynthesis, pantothenate => CoA (module M00120, complete in this genome):
Step 1: Pantothenate <=> D-4'-Phosphopantothenate. ATP + Pantothenate <=> ADP + D-4'-Phosphopantothenate (R03018, EC 2.7.1.33). Catalysed by type III pantothenate kinase: FXN65_02820.
Step 2: D-4'-Phosphopantothenate <=> (R)-4'-Phosphopantothenoyl-L-cysteine. CTP + D-4'-Phosphopantothenate + L-Cysteine <=> CMP + Diphosphate + (R)-4'-Phosphopantothenoyl-L-cysteine (R04231, EC 6.3.2.5). Catalysed by phosphopantothenoylcysteine decarboxylase / phosphopantothenate---cysteine ligase: coaBC (FXN65_27155).
Step 3: (R)-4'-Phosphopantothenoyl-L-cysteine <=> Pantetheine 4'-phosphate. (R)-4'-Phosphopantothenoyl-L-cysteine <=> Pantetheine 4'-phosphate + CO2 (R03269, EC 4.1.1.36). Catalysed by phosphopantothenoylcysteine decarboxylase / phosphopantothenate---cysteine ligase: coaBC.
Step 4: Pantetheine 4'-phosphate <=> Dephospho-CoA. ATP + Pantetheine 4'-phosphate <=> Diphosphate + Dephospho-CoA (R03035, EC 2.7.7.3). Catalysed by pantetheine-phosphate adenylyltransferase: coaD (FXN65_01240).
Step 5: Dephospho-CoA <=> CoA. ATP + Dephospho-CoA <=> ADP + CoA (R00130, EC 2.7.1.24). Catalysed by dephospho-CoA kinase: FXN65_04430.

Biotin biosynthesis, pimeloyl-ACP/CoA => biotin (module M00123, complete in this genome):
Step 1: Pimeloyl-[acyl-carrier protein] <=> 8-Amino-7-oxononanoate. Pimeloyl-[acyl-carrier protein] + L-Alanine <=> 8-Amino-7-oxononanoate + Acyl-carrier protein + CO2 (R10124, EC 2.3.1.47). Catalysed by 8-amino-7-oxononanoate synthase: bioF (FXN65_02280).
Step 2: New starting compound: Pimeloyl-CoA <=> 8-Amino-7-oxononanoate. Pimeloyl-CoA + L-Alanine <=> 8-Amino-7-oxononanoate + CoA + CO2 (R03210, EC 2.3.1.47). Catalysed by 8-amino-7-oxononanoate synthase: bioF.
Step 3: 8-Amino-7-oxononanoate <=> 7,8-Diaminononanoate. S-Adenosyl-L-methionine + 8-Amino-7-oxononanoate <=> S-Adenosyl-4-methylthio-2-oxobutanoate + 7,8-Diaminononanoate (R03231, EC 2.6.1.62). Catalysed by adenosylmethionine---8-amino-7-oxononanoate aminotransferase: FXN65_01685.
Step 4: 7,8-Diaminononanoate <=> Dethiobiotin. ATP + 7,8-Diaminononanoate + CO2 <=> ADP + Orthophosphate + Dethiobiotin (R03182, EC 6.3.3.3). Catalysed by dethiobiotin synthetase: bioD (FXN65_02295).
Step 5: Dethiobiotin <=> Biotin. Dethiobiotin + Sulfur donor + 2 S-Adenosyl-L-methionine + 2 e- + 2 H+ <=> Biotin + 2 L-Methionine + 2 5'-Deoxyadenosine (R01078, EC 2.8.1.6). Catalysed by biotin synthase: bioB (FXN65_02275).

Arginine succinyltransferase pathway, arginine => glutamate (module M00879, complete in this genome):
Step 1: L-Arginine <=> N2-Succinyl-L-arginine. Succinyl-CoA + L-Arginine <=> CoA + N2-Succinyl-L-arginine (R00832, EC 2.3.1.109). Catalysed by arginine N-succinyltransferase: astA (FXN65_20685), aruF (FXN65_20690).
Step 2: N2-Succinyl-L-arginine <=> N2-Succinyl-L-ornithine. N2-Succinyl-L-arginine + 2 H2O <=> N2-Succinyl-L-ornithine + CO2 + 2 Ammonia (R04189, EC 3.5.3.23). Catalysed by succinylarginine dihydrolase: astB (FXN65_20675).
Step 3: N2-Succinyl-L-ornithine <=> N-Succinyl-L-glutamate 5-semialdehyde. N2-Succinyl-L-ornithine + 2-Oxoglutarate <=> N-Succinyl-L-glutamate 5-semialdehyde + L-Glutamate (R04217, EC 2.6.1.81). Catalysed by succinylornithine aminotransferase: FXN65_20695.
Step 4: N-Succinyl-L-glutamate 5-semialdehyde <=> N-Succinyl-L-glutamate. N-Succinyl-L-glutamate 5-semialdehyde + NAD+ + H2O <=> N-Succinyl-L-glutamate + NADH + H+ (R05049, EC 1.2.1.71). Catalysed by succinylglutamic semialdehyde dehydrogenase: astD (FXN65_20680).
Step 5: N-Succinyl-L-glutamate <=> L-Glutamate. N-Succinyl-L-glutamate + H2O <=> L-Glutamate + Succinate (R00411, EC 3.5.1.96). Catalysed by succinylglutamate desuccinylase: astE (FXN65_20665).

Molybdenum cofactor biosynthesis, GTP => molybdenum cofactor (module M00880, complete in this genome):
Step 1: GTP <=> (8S)-3',8-Cyclo-7,8-dihydroguanosine 5'-triphosphate. GTP + S-Adenosyl-L-methionine + Reduced acceptor <=> (8S)-3',8-Cyclo-7,8-dihydroguanosine 5'-triphosphate + 5'-Deoxyadenosine + L-Methionine + Acceptor (R09394, EC 4.1.99.22). Catalysed by GTP 3',8-cyclase: moaA (FXN65_17240), FXN65_18560, moaA (FXN65_19105).
Step 2: (8S)-3',8-Cyclo-7,8-dihydroguanosine 5'-triphosphate <=> Precursor Z. (8S)-3',8-Cyclo-7,8-dihydroguanosine 5'-triphosphate + H2O <=> Precursor Z + Diphosphate (R11372, EC 4.6.1.17). Catalysed by cyclic pyranopterin monophosphate synthase: moaC (FXN65_05570), moaC (FXN65_17325).
Step 3: Precursor Z <=> Molybdopterin. Precursor Z + 2 Thiocarboxy-[sulfur-carrier protein] <=> Molybdopterin + 2 Sulfur-carrier protein (R09395, EC 2.8.1.12). Catalysed by molybdopterin synthase catalytic subunit: moaE (FXN65_05580).
Step 4: Molybdopterin <=> Adenylated molybdopterin. ATP + Molybdopterin <=> Diphosphate + Adenylated molybdopterin (R09726, EC 2.7.7.75). Catalysed by molybdopterin adenylyltransferase: moaB (FXN65_09730), moaB (FXN65_17320).
Step 5: Adenylated molybdopterin <=> Molybdoenzyme molybdenum cofactor. Adenylated molybdopterin + Molybdate <=> Molybdoenzyme molybdenum cofactor + AMP + H2O (R09735, EC 2.10.1.1). Catalysed by molybdopterin molybdotransferase: FXN65_09735, FXN65_17315.

Methionine degradation (module M00035, complete in this genome):
Step 1: L-Methionine <=> S-Adenosyl-L-methionine. Reaction R00177 (FXN65_01745), as in step 1 of module M00034.
Step 2: S-Adenosyl-L-methionine <=> S-Adenosyl-L-homocysteine. S-Adenosyl-L-methionine + DNA cytosine <=> S-Adenosyl-L-homocysteine + 5-Methylcytosine in DNA (R04858, EC 2.1.1.37). Catalysed by DNA (cytosine-5)-methyltransferase 1: FXN65_10615.
Step 3: S-Adenosyl-L-homocysteine <=> L-Homocysteine. S-Adenosyl-L-homocysteine + H2O <=> Adenosine + L-Homocysteine (R00192, EC 3.13.2.1). Catalysed by adenosylhomocysteinase: FXN65_01720.
Step 4: L-Serine + L-Homocysteine <=> L-Cystathionine. L-Serine + L-Homocysteine <=> L-Cystathionine + H2O (R01290, EC 4.2.1.22). Catalysed by cystathionine beta-synthase: FXN65_01435.

Adenine ribonucleotide biosynthesis, IMP => ADP,ATP (module M00049, complete in this genome):
Step 1: IMP <=> N6-(1,2-Dicarboxyethyl)-AMP. GTP + IMP + L-Aspartate <=> GDP + Orthophosphate + N6-(1,2-Dicarboxyethyl)-AMP (R01135, EC 6.3.4.4). Catalysed by adenylosuccinate synthase: FXN65_25350.
Step 2: N6-(1,2-Dicarboxyethyl)-AMP <=> AMP. N6-(1,2-Dicarboxyethyl)-AMP <=> Fumarate + AMP (R01083, EC 4.3.2.2). Catalysed by adenylosuccinate lyase: purB.
Step 3: AMP <=> ADP. ATP + AMP <=> 2 ADP (R00127, EC 2.7.4.3). Catalysed by adenylate kinase: FXN65_22120.
Step 4: ADP <=> ATP. ATP + NDP <=> ADP + Nucleoside triphosphate (R00331, EC 2.7.4.6). Catalysed by nucleoside-diphosphate kinase: FXN65_05330.

Polyamine biosynthesis, arginine => agmatine => putrescine => spermidine (module M00133, complete in this genome):
Step 1: L-Arginine <=> Agmatine. L-Arginine <=> Agmatine + CO2 (R00566, EC 4.1.1.19). Catalysed by arginine decarboxylase: FXN65_17940; arginine decarboxylase: speA (FXN65_24910).
Step 2: Agmatine <=> Putrescine. Agmatine + H2O <=> Putrescine + Urea (R01157, EC 3.5.3.11). Catalysed by agmatinase: speB (FXN65_02430), speB (FXN65_20975).
Step 3: New starting compound: S-Adenosyl-L-methionine <=> S-Adenosylmethioninamine. Reaction R00178 (speD), as in step 2 of module M00034.
Step 4: S-Adenosylmethioninamine + Putrescine <=> Spermidine. Reaction R01920 (speE), as in step 3 of module M00034.

CMP-KDO biosynthesis, ribulose-5P => CMP-KDO (module M00063, complete in this genome):
Step 1: D-Ribulose 5-phosphate <=> D-Arabinose 5-phosphate. D-Arabinose 5-phosphate <=> D-Ribulose 5-phosphate (R01530, EC 5.3.1.13). Catalysed by arabinose-5-phosphate isomerase: FXN65_04775.
Step 2: D-Arabinose 5-phosphate <=> 3-Deoxy-D-manno-octulosonate 8-phosphate. 3-Deoxy-D-manno-octulosonate 8-phosphate + Orthophosphate <=> Phosphoenolpyruvate + D-Arabinose 5-phosphate + H2O (R03254, EC 2.5.1.55). Catalysed by 2-dehydro-3-deoxyphosphooctonate aldolase (KDO 8-P synthase): kdsA (FXN65_21850).
Step 3: 3-Deoxy-D-manno-octulosonate 8-phosphate <=> 3-Deoxy-D-manno-octulosonate. 3-Deoxy-D-manno-octulosonate 8-phosphate + H2O <=> 3-Deoxy-D-manno-octulosonate + Orthophosphate (R03350, EC 3.1.3.45). Catalysed by 3-deoxy-D-manno-octulosonate 8-phosphate phosphatase (KDO 8-P phosphatase): FXN65_04770.
Step 4: 3-Deoxy-D-manno-octulosonate <=> CMP-3-deoxy-D-manno-octulosonate. CTP + 3-Deoxy-D-manno-octulosonate <=> Diphosphate + CMP-3-deoxy-D-manno-octulosonate (R03351, EC 2.7.7.38). Catalysed by 3-deoxy-manno-octulosonate cytidylyltransferase (CMP-KDO synthetase): kdsB (FXN65_10000), FXN65_26375.

Entner-Doudoroff pathway, glucose-6P => glyceraldehyde-3P + pyruvate (module M00008, complete in this genome):
Step 1: beta-D-Glucose 6-phosphate <=> D-Glucono-1,5-lactone 6-phosphate. beta-D-Glucose 6-phosphate + NADP+ <=> D-Glucono-1,5-lactone 6-phosphate + NADPH + H+ (R02736, EC 1.1.1.363, 1.1.1.49). Catalysed by glucose-6-phosphate 1-dehydrogenase: zwf (FXN65_06620), FXN65_27520.
Step 2: D-Glucono-1,5-lactone 6-phosphate <=> 6-Phospho-D-gluconate. D-Glucono-1,5-lactone 6-phosphate + H2O <=> 6-Phospho-D-gluconate (R02035, EC 3.1.1.31). Catalysed by 6-phosphogluconolactonase: pgl (FXN65_06625).
Step 3: 6-Phospho-D-gluconate <=> 2-Dehydro-3-deoxy-6-phospho-D-gluconate. 6-Phospho-D-gluconate <=> 2-Dehydro-3-deoxy-6-phospho-D-gluconate + H2O (R02036, EC 4.2.1.12). Catalysed by phosphogluconate dehydratase: FXN65_06565.
Step 4: 2-Dehydro-3-deoxy-6-phospho-D-gluconate <=> D-Glyceraldehyde 3-phosphate + Pyruvate (R05605, EC 4.1.2.14). Catalysed by 2-dehydro-3-deoxyphosphogluconate aldolase / (4S)-4-hydroxy-2-oxoglutarate aldolase: FXN65_06630, FXN65_09255.

Assimilatory sulfate reduction, sulfate => H2S (module M00176, complete in this genome):
Step 1: Sulfate <=> Adenylyl sulfate. ATP + Sulfate <=> Diphosphate + Adenylyl sulfate (R00529, EC 2.7.7.4). Catalysed by bifunctional enzyme CysN/CysC: cysN (FXN65_04860), cysN (FXN65_21105); sulfate adenylyltransferase subunit 2: cysD (FXN65_04855), cysD (FXN65_21100).
Step 2: Adenylyl sulfate <=> 3'-Phosphoadenylyl sulfate. ATP + Adenylyl sulfate <=> ADP + 3'-Phosphoadenylyl sulfate (R00509, EC 2.7.1.25). Catalysed by adenylylsulfate kinase: cysC (FXN65_24440), cysC (FXN65_26385); bifunctional enzyme CysN/CysC: cysN.
Step 3: 3'-Phosphoadenylyl sulfate <=> Sulfite. Thioredoxin + 3'-Phosphoadenylyl sulfate <=> Thioredoxin disulfide + Sulfite + Adenosine 3',5'-bisphosphate (R02021, EC 1.8.4.8). Catalysed by phosphoadenosine phosphosulfate reductase: FXN65_16565.
Step 4: Sulfite <=> Hydrogen sulfide. Hydrogen sulfide + 3 NADP+ + 3 H2O <=> Sulfite + 3 NADPH + 3 H+ (R00858, EC 1.8.1.2). Catalysed by sulfite reductase (NADPH) flavoprotein alpha-component: FXN65_04560, FXN65_07950; sulfite reductase (NADPH) hemoprotein beta-component: FXN65_04070, FXN65_17860.

Glycine cleavage system (module M00621, complete in this genome):
Step 1: Glycine + Lipoylprotein <=> [Protein]-S8-aminomethyldihydrolipoyllysine + CO2 (R03425, EC 1.4.4.2). Catalysed by glycine cleavage system P protein (glycine dehydrogenase): gcvP (FXN65_12285), gcvP (FXN65_20195), gcvP (FXN65_20995), FXN65_26680.
Step 2: [Protein]-S8-aminomethyldihydrolipoyllysine + Tetrahydrofolate <=> Dihydrolipoylprotein + 5,10-Methylenetetrahydrofolate + Ammonia (R04125, EC 2.1.2.10). Catalysed by glycine cleavage system T protein (aminomethyltransferase): gcvT (FXN65_12275), gcvT (FXN65_20180), gcvT (FXN65_21010), gcvT (FXN65_26690).
Step 3: Dihydrolipoylprotein <=> Lipoylprotein. Dihydrolipoylprotein + NAD+ <=> Lipoylprotein + NADH + H+ (R03815, EC 1.8.1.4). Catalysed by dihydrolipoyl dehydrogenase: lpdA.
Step 4: From the substrate of step 2: Glycine + Tetrahydrofolate <=> Ammonia + 5,10-Methylenetetrahydrofolate. Glycine + Tetrahydrofolate + NAD+ <=> 5,10-Methylenetetrahydrofolate + Ammonia + CO2 + NADH + H+ (R01221, EC 1.4.1.27). Catalysed by glycine cleavage system P protein (glycine dehydrogenase): gcvP, FXN65_26680; dihydrolipoyl dehydrogenase: lpdA; glycine cleavage system T protein (aminomethyltransferase): gcvT; glycine cleavage system H protein: gcvH (FXN65_12290), gcvH (FXN65_20200), gcvH (FXN65_20990), gcvH (FXN65_26685).

Dissimilatory nitrate reduction, nitrate => ammonia (module M00530, complete in this genome):
Step 1: Nitrate <=> Nitrite. Nitrite + Acceptor + H2O <=> Nitrate + Reduced acceptor (R00798, EC 1.7.99.-). Catalysed by nitrate reductase / nitrite oxidoreductase, alpha subunit: FXN65_17265; nitrate reductase / nitrite oxidoreductase, beta subunit: narH (FXN65_17260); nitrate reductase gamma subunit: narI (FXN65_17250); nitrate reductase (cytochrome): napA (FXN65_14580). Alternatively: Nitrate + Hydroquinone <=> Nitrite + Quinone + H2O (R09497, EC 1.7.5.1). Catalysed by nitrate reductase / nitrite oxidoreductase, alpha subunit: FXN65_17265; nitrate reductase / nitrite oxidoreductase, beta subunit: narH; nitrate reductase gamma subunit: narI. Alternatively: 2 Ferrocytochrome + Nitrate <=> 2 Ferricytochrome + Nitrite + H2O (R03071, EC 1.9.6.1). Catalysed by nitrate reductase (cytochrome): napA.
Step 2: Nitrite <=> Ammonia. Ammonia + 3 NAD+ + 2 H2O <=> Nitrite + 3 NADH + 3 H+ (R00787, EC 1.7.1.15). Catalysed by nitrite reductase (NADH) large subunit: nirB (FXN65_07955), FXN65_18155; nitrite reductase (NADH) small subunit: nirD (FXN65_07960).

Catechol ortho-cleavage, catechol => 3-oxoadipate (module M00568, complete in this genome):
Step 1: Catechol <=> cis,cis-Muconate. Catechol + Oxygen <=> cis,cis-Muconate (R00817, EC 1.13.11.1). Catalysed by catechol 1,2-dioxygenase: catA (FXN65_06755), FXN65_19740.
Step 2: cis,cis-Muconate <=> (S)-5-Oxo-2,5-dihydrofuran-2-acetate (R06989, EC 5.5.1.1). Catalysed by muconate cycloisomerase: FXN65_06745.
Step 3: (S)-5-Oxo-2,5-dihydrofuran-2-acetate <=> 2-Oxo-2,3-dihydrofuran-5-acetate (R06990, EC 5.3.3.4). Catalysed by muconolactone D-isomerase: catC (FXN65_06750).
Step 4: 2-Oxo-2,3-dihydrofuran-5-acetate <=> 3-Oxoadipate. 2-Oxo-2,3-dihydrofuran-5-acetate + H2O <=> 3-Oxoadipate (R02991, EC 3.1.1.24). Catalysed by 3-oxoadipate enol-lactonase: FXN65_07695, pcaD (FXN65_15055).

Leucine biosynthesis, 2-oxoisovalerate => 2-oxoisocaproate (module M00432, complete in this genome):
Step 1: 3-Methyl-2-oxobutanoic acid + Acetyl-CoA <=> alpha-Isopropylmalate. alpha-Isopropylmalate + CoA <=> Acetyl-CoA + 3-Methyl-2-oxobutanoic acid + H2O (R01213, EC 2.3.3.13). Catalysed by 2-isopropylmalate synthase: leuA (FXN65_05390), FXN65_23355.
Step 2: alpha-Isopropylmalate => (2R,3S)-3-Isopropylmalate. alpha-Isopropylmalate <=> 2-Isopropylmaleate + H2O (R03968, EC 4.2.1.33). Catalysed by 3-isopropylmalate/(R)-2-methylmalate dehydratase large subunit: leuC (FXN65_09295); 3-isopropylmalate/(R)-2-methylmalate dehydratase small subunit: leuD (FXN65_09300). Then: (2R,3S)-3-Isopropylmalate <=> 2-Isopropylmaleate + H2O (R04001, EC 4.2.1.33). Catalysed by 3-isopropylmalate/(R)-2-methylmalate dehydratase large subunit: leuC; 3-isopropylmalate/(R)-2-methylmalate dehydratase small subunit: leuD.
Step 3: (2R,3S)-3-Isopropylmalate <=> 4-Methyl-2-oxopentanoate. (2R,3S)-3-Isopropylmalate + NAD+ <=> (2S)-2-Isopropyl-3-oxosuccinate + NADH + H+ (R04426, EC 1.1.1.85). Catalysed by 3-isopropylmalate dehydrogenase: leuB (FXN65_09310). Then: 4-Methyl-2-oxopentanoate + CO2 <=> (2S)-2-Isopropyl-3-oxosuccinate (R01652). Non-enzymatic.

Fatty acid biosynthesis, initiation (module M00082, complete in this genome):
Step 1: Acetyl-CoA <=> Malonyl-CoA. ATP + Acetyl-CoA + HCO3- <=> ADP + Orthophosphate + Malonyl-CoA (R00742, EC 6.4.1.2). Catalysed by acetyl-CoA carboxylase, biotin carboxylase subunit: accC (FXN65_24955); acetyl-CoA carboxylase carboxyl transferase subunit alpha: accA (FXN65_21865); acetyl-CoA carboxylase carboxyl transferase subunit beta: FXN65_09345; acetyl-CoA carboxylase biotin carboxyl carrier protein: FXN65_24950.
Step 2: Malonyl-CoA <=> Malonyl-[acyl-carrier protein]. Malonyl-CoA + Acyl-carrier protein <=> CoA + Malonyl-[acyl-carrier protein] (R01626, EC 2.3.1.39). Catalysed by [acyl-carrier-protein] S-malonyltransferase: fabD (FXN65_18620).
Step 3: From the substrate of step 1: Acetyl-CoA <=> Acetyl-[acyl-carrier protein]. Reaction R01624. No gene is listed for this step.
Step 4: Acetyl-[acyl-carrier protein] + Malonyl-[acyl-carrier protein] <=> Acetoacetyl-[acp]. Reaction R04355 (fabB, fabF), as in step 1 of module M00083.
Alternative to steps 3-4: Acetyl-CoA + Malonyl-[acyl-carrier protein] <=> Acetoacetyl-[acp]. Acetyl-CoA + Malonyl-[acyl-carrier protein] <=> Acetoacetyl-[acp] + CoA + CO2 (R10707, EC 2.3.1.180). Catalysed by acetoacetyl-[acyl-carrier protein] synthase: FXN65_26485.

dTDP-L-Rha biosynthesis, Glc-1P => dTDP-L-Rha (module M00793, complete in this genome):
Step 1: D-Glucose 1-phosphate <=> dTDP-glucose. dTTP + D-Glucose 1-phosphate <=> Diphosphate + dTDP-glucose (R02328, EC 2.7.7.24). Catalysed by glucose-1-phosphate thymidylyltransferase: rfbA (FXN65_26435).
Step 2: dTDP-glucose <=> dTDP-4-oxo-6-deoxy-D-glucose. dTDP-glucose <=> dTDP-4-oxo-6-deoxy-D-glucose + H2O (R06513, EC 4.2.1.46). Catalysed by dTDP-glucose 4,6-dehydratase: rfbB (FXN65_26430).
Step 3: dTDP-4-oxo-6-deoxy-D-glucose <=> dTDP-4-dehydro-beta-L-rhamnose (R06514, EC 5.1.3.13). Catalysed by dTDP-4-dehydrorhamnose 3,5-epimerase: FXN65_08275, rfbC (FXN65_26440).
Step 4: dTDP-4-dehydro-beta-L-rhamnose <=> dTDP-L-rhamnose. dTDP-L-rhamnose + NADP+ <=> dTDP-4-dehydro-beta-L-rhamnose + NADPH + H+ (R02777, EC 1.1.1.133). Catalysed by dTDP-4-dehydrorhamnose reductase: FXN65_03185, FXN65_09140, rfbD (FXN65_26445).

Lipoic acid biosynthesis, plants and bacteria, octanoyl-ACP => dihydrolipoyl-E2/H (module M00881, complete in this genome):
Step 1: Octanoyl-[acp] <=> [Lipoyl-carrier protein E2]-N6-octanoyl-L-lysine. Octanoyl-[acp] + Lipoyl-carrier protein E2 <=> [Lipoyl-carrier protein E2]-N6-octanoyl-L-lysine + Acyl-carrier protein (R12427, EC 2.3.1.181). Catalysed by lipoyl(octanoyl) transferase: lipB (FXN65_03655).
Step 2: [Lipoyl-carrier protein E2]-N6-octanoyl-L-lysine <=> Enzyme N6-(dihydrolipoyl)lysine. [Lipoyl-carrier protein E2]-N6-octanoyl-L-lysine + [Fe-S] cluster scaffold protein carrying a [4Fe-4S]2+ cluster + 2 S-Adenosyl-L-methionine + 2 Reduced [2Fe-2S] ferredoxin + 8 H+ <=> Enzyme N6-(dihydrolipoyl)lysine + [Fe-S] cluster scaffold protein + 2 Hydrogen sulfide + 4 Fe2+ + 2 L-Methionine + 2 5'-Deoxyadenosine + 2 Oxidized [2Fe-2S] ferredoxin (R12423, EC 2.8.1.8). Catalysed by lipoyl synthase: lipA (FXN65_03660), lipA (FXN65_20175), lipA (FXN65_21015).
Step 3: From the substrate of step 1: Octanoyl-[acp] <=> [Glycine cleavage system H]-N6-octanoyl-L-lysine. Octanoyl-[acp] + Glycine cleavage system H <=> [Glycine cleavage system H]-N6-octanoyl-L-lysine + Acyl-carrier protein (R12428, EC 2.3.1.181). Catalysed by lipoyl(octanoyl) transferase: lipB.
Step 4: [Glycine cleavage system H]-N6-octanoyl-L-lysine <=> Dihydrolipoylprotein. [Glycine cleavage system H]-N6-octanoyl-L-lysine + [Fe-S] cluster scaffold protein carrying a [4Fe-4S]2+ cluster + 2 S-Adenosyl-L-methionine + 2 Reduced [2Fe-2S] ferredoxin + 8 H+ <=> Dihydrolipoylprotein + [Fe-S] cluster scaffold protein + 2 Hydrogen sulfide + 4 Fe2+ + 2 L-Methionine + 2 5'-Deoxyadenosine + 2 Oxidized [2Fe-2S] ferredoxin (R12424, EC 2.8.1.8). Catalysed by lipoyl synthase: lipA.

Hydroxyproline degradation, trans-4-hydroxy-L-proline => 2-oxoglutarate (module M00948, complete in this genome):
Step 1: Hydroxyproline <=> cis-4-Hydroxy-D-proline (R03296, EC 5.1.1.8). Catalysed by 4-hydroxyproline epimerase: FXN65_03380.
